One subsystem of 762948.4 (emmamglass/ProbioticsAndWomensHealth), a genome-scale metabolic model of Rothia dentocariosa ATCC 17931: 9 reactions and 2 genes.
The model file names no subsystems; reactions are grouped by the subsystem or pathway that their identifiers have in BiGG, VMH, KEGG or MetaCyc, so a group may be only a fragment of its pathway.
The model names genes by KEGG entries, such as nbr:O3I_000045. These are probably homologs, not this organism's own genes.

- 1,3,4,6-Tetrachloro-1,4-cyclohexadiene + H2O <-> H+ + Cl- + 2,4,5-Trichloro-2,5-cyclohexadiene-1-ol in the cytosol. 1,3,4,6-Tetrachloro-1,4-cyclohexadiene chlorohydrolase (EC 3.8.1.5), encoded by nbr:O3I_000045.
- 2,4,5-Trichloro-2,5-cyclohexadiene-1-ol + H2O <-> Cl- + 2,5-Dichloro-2,5-cyclohexadiene-1,4-diol + H+ in the cytosol. LINB2-RXN (EC 3.8.1.5), encoded by nbr:O3I_000045.
- beta-BHC + H2O <-> beta-2,3,4,5,6-Pentachlorocyclohexanol + H+ + Cl- in the cytosol. beta-hexachlorocyclohexane halidohydrolase (EC 3.8.1.5), encoded by nbr:O3I_000045.
- H2O + beta-2,3,4,5,6-Pentachlorocyclohexanol <-> beta-2,3,5,6-Tetrachloro-1,4-cyclohexanediol + H+ + Cl- in the cytosol. beta-2,3,4,5,6-Pentachlorocyclohexanol halidohydrolase (EC 3.8.1.5), encoded by nbr:O3I_000045.
- trans-4-Carboxymethylenebut-2-en-4-olide + H2O <-> Maleylacetate + H+ in the cytosol. 4-carboxymethylenebut-2-en-4-olide lactonohydrolase (EC 3.1.1.45), encoded by llu:AKJ09_01258.
- 4-Carboxymethylenebut-2-en-4-olide + H2O <-> H+ + Maleylacetate in the cytosol. 4-Carboxymethylenebut-2-en-4-olide lactonohydrolase (EC 3.1.1.45), encoded by llu:AKJ09_01258.
- 2,5-Dichloro-carboxymethylenebut-2-en-4-olide + H2O -> 2,5-Dichloro-4-oxohex-2-enedioate + H+ in the cytosol. 4-carboxymethylenebut-2-en-4-olide lactonohydrolase (EC 3.1.1.45), encoded by llu:AKJ09_01258.
- 2,3,5-Trichlorodienelactone + H2O -> 2,3,5-Trichloromaleylacetate + H+ in the cytosol. 2,3,5-trichlorodienelactone lactonohydrolase (EC 3.1.1.45), encoded by llu:AKJ09_01258.
- Protoanemonin + H2O <-> cis-Acetylacrylate + H+ in the cytosol. Protoanemonin lactonohydrolase (EC 3.1.1.45), encoded by llu:AKJ09_01258.

Genes: nbr:O3I_000045, llu:AKJ09_01258

Subsystem: Chlorocyclohexane and chlorobenzene degradation